# Biosynthesis of cofactors - Sphingobium sp. WTD-1
KEGG pathway spwt01240
Organism: Sphingobium sp. WTD-1 (Prokaryotes > Bacteria > Alphaproteobacteria > Sphingobium)
The steps and any description are KEGG's general ones. This genome's genes are matched to them by orthology.
Only part of this genome's gene assignments is listed here.
Class: Pathway map

Cobalamin biosynthesis, cobyrinate a,c-diamide => cobalamin (module M00122, complete in this genome):
1) Cob(II)yrinate a,c diamide => Adenosyl cobyrinate a,c diamide. 2 ATP + 2 Cob(II)yrinate a,c diamide + [Reduced NADPH---hemoprotein reductase] <=> 2 Triphosphate + 2 Adenosyl cobyrinate a,c diamide + [Oxidized NADPH---hemoprotein reductase] (R12184, EC 2.5.1.17). Catalysed by cob(I)alamin adenosyltransferase: cobO (N6H05_03350).
2) Adenosyl cobyrinate a,c diamide => Adenosyl cobyrinate hexaamide. Reaction R05225.
3) Adenosyl cobyrinate hexaamide => Adenosyl cobinamide. ATP + Adenosyl cobyrinate hexaamide + (R)-1-Aminopropan-2-ol <=> ADP + Orthophosphate + Adenosyl cobinamide (R07302, EC 6.3.1.10). Catalysed by cobalamin biosynthesis protein CobC: N6H05_02055; adenosylcobinamide-phosphate synthase: cbiB (N6H05_02050).
4) Adenosyl cobinamide => Adenosyl cobinamide phosphate. Adenosyl cobinamide + ATP <=> Adenosyl cobinamide phosphate + ADP (R05221, EC 2.7.1.156). Catalysed by adenosylcobinamide kinase / adenosylcobinamide-phosphate guanylyltransferase: cobU (N6H05_02045). Alternatively: Adenosyl cobinamide + GTP <=> Adenosyl cobinamide phosphate + GDP (R06558, EC 2.7.1.156). Catalysed by adenosylcobinamide kinase / adenosylcobinamide-phosphate guanylyltransferase: cobU.
  Alternative to steps 3-4: Adenosyl cobyrinate hexaamide => Adenosyl cobinamide phosphate. Adenosyl cobyrinate hexaamide + D-1-Aminopropan-2-ol O-phosphate + ATP <=> Adenosyl cobinamide phosphate + ADP + Orthophosphate (R06529, EC 6.3.1.10). Catalysed by cobalamin biosynthesis protein CobC: N6H05_02055; adenosylcobinamide-phosphate synthase: cbiB.
5) Adenosyl cobinamide phosphate => Adenosine-GDP-cobinamide. Adenosyl cobinamide phosphate + GTP <=> Adenosine-GDP-cobinamide + Diphosphate (R05222, EC 2.7.7.62). Catalysed by adenosylcobinamide kinase / adenosylcobinamide-phosphate guanylyltransferase: cobU.
6) New starting compound: Dimethylbenzimidazole => N1-(5-Phospho-alpha-D-ribosyl)-5,6-dimethylbenzimidazole. Nicotinate D-ribonucleotide + Dimethylbenzimidazole <=> Nicotinate + N1-(5-Phospho-alpha-D-ribosyl)-5,6-dimethylbenzimidazole + H+ (R04148, EC 2.4.2.21). Catalysed by nicotinate-nucleotide--dimethylbenzimidazole phosphoribosyltransferase: cobT (N6H05_02070).
7) N1-(5-Phospho-alpha-D-ribosyl)-5,6-dimethylbenzimidazole => alpha-Ribazole. Reaction R04594.
8) Adenosine-GDP-cobinamide + alpha-Ribazole => Cobamide coenzyme. Reaction R05223.

Coenzyme A biosynthesis, pantothenate => CoA (module M00120, complete in this genome):
1) Pantothenate => D-4'-Phosphopantothenate. ATP + Pantothenate <=> ADP + D-4'-Phosphopantothenate (R03018, EC 2.7.1.33). Catalysed by type III pantothenate kinase: N6H05_20625.
2) D-4'-Phosphopantothenate => (R)-4'-Phosphopantothenoyl-L-cysteine. CTP + D-4'-Phosphopantothenate + L-Cysteine <=> CMP + Diphosphate + (R)-4'-Phosphopantothenoyl-L-cysteine (R04231, EC 6.3.2.5). Catalysed by phosphopantothenoylcysteine decarboxylase / phosphopantothenate---cysteine ligase: coaBC (N6H05_24545).
3) (R)-4'-Phosphopantothenoyl-L-cysteine => Pantetheine 4'-phosphate. (R)-4'-Phosphopantothenoyl-L-cysteine <=> Pantetheine 4'-phosphate + CO2 (R03269, EC 4.1.1.36). Catalysed by phosphopantothenoylcysteine decarboxylase / phosphopantothenate---cysteine ligase: coaBC.
4) Pantetheine 4'-phosphate => Dephospho-CoA. ATP + Pantetheine 4'-phosphate <=> Diphosphate + Dephospho-CoA (R03035, EC 2.7.7.3). Catalysed by pantetheine-phosphate adenylyltransferase: coaD (N6H05_21975).
5) Dephospho-CoA => CoA. ATP + Dephospho-CoA <=> ADP + CoA (R00130, EC 2.7.1.24). Catalysed by dephospho-CoA kinase: coaE (N6H05_04295).

Biotin biosynthesis, pimeloyl-ACP/CoA => biotin (module M00123, complete in this genome):
1) Pimeloyl-[acyl-carrier protein] => 8-Amino-7-oxononanoate. Pimeloyl-[acyl-carrier protein] + L-Alanine <=> 8-Amino-7-oxononanoate + Acyl-carrier protein + CO2 (R10124, EC 2.3.1.47). Catalysed by 8-amino-7-oxononanoate synthase: N6H05_06850.
2) New starting compound: Pimeloyl-CoA => 8-Amino-7-oxononanoate. Pimeloyl-CoA + L-Alanine <=> 8-Amino-7-oxononanoate + CoA + CO2 (R03210, EC 2.3.1.47). Catalysed by 8-amino-7-oxononanoate synthase: N6H05_06850.
3) 8-Amino-7-oxononanoate => 7,8-Diaminononanoate. Reaction R03231.
4) 7,8-Diaminononanoate => Dethiobiotin. ATP + 7,8-Diaminononanoate + CO2 <=> ADP + Orthophosphate + Dethiobiotin (R03182, EC 6.3.3.3). Catalysed by dethiobiotin synthetase: bioD (N6H05_06855).
5) Dethiobiotin => Biotin. Dethiobiotin + Sulfur donor + 2 S-Adenosyl-L-methionine + 2 e- + 2 H+ <=> Biotin + 2 L-Methionine + 2 5'-Deoxyadenosine (R01078, EC 2.8.1.6). Catalysed by biotin synthase: bioB (N6H05_16170).

Lipoic acid biosynthesis, plants and bacteria, octanoyl-ACP => dihydrolipoyl-E2/H (module M00881, complete in this genome):
1) Octanoyl-[acp] => [Lipoyl-carrier protein E2]-N6-octanoyl-L-lysine. Octanoyl-[acp] + Lipoyl-carrier protein E2 <=> [Lipoyl-carrier protein E2]-N6-octanoyl-L-lysine + Acyl-carrier protein (R12427, EC 2.3.1.181). Catalysed by lipoyl(octanoyl) transferase: lipB (N6H05_10675).
2) [Lipoyl-carrier protein E2]-N6-octanoyl-L-lysine => Enzyme N6-(dihydrolipoyl)lysine. [Lipoyl-carrier protein E2]-N6-octanoyl-L-lysine + [Fe-S] cluster scaffold protein carrying a [4Fe-4S]2+ cluster + 2 S-Adenosyl-L-methionine + 2 Reduced [2Fe-2S] ferredoxin + 8 H+ <=> Enzyme N6-(dihydrolipoyl)lysine + [Fe-S] cluster scaffold protein + 2 Hydrogen sulfide + 4 Fe2+ + 2 L-Methionine + 2 5'-Deoxyadenosine + 2 Oxidized [2Fe-2S] ferredoxin (R12423, EC 2.8.1.8). Catalysed by lipoyl synthase: lipA (N6H05_15620).
3) From the substrate of step 1: Octanoyl-[acp] => [Glycine cleavage system H]-N6-octanoyl-L-lysine. Octanoyl-[acp] + Glycine cleavage system H <=> [Glycine cleavage system H]-N6-octanoyl-L-lysine + Acyl-carrier protein (R12428, EC 2.3.1.181). Catalysed by lipoyl(octanoyl) transferase: lipB.
4) [Glycine cleavage system H]-N6-octanoyl-L-lysine => Dihydrolipoylprotein. [Glycine cleavage system H]-N6-octanoyl-L-lysine + [Fe-S] cluster scaffold protein carrying a [4Fe-4S]2+ cluster + 2 S-Adenosyl-L-methionine + 2 Reduced [2Fe-2S] ferredoxin + 8 H+ <=> Dihydrolipoylprotein + [Fe-S] cluster scaffold protein + 2 Hydrogen sulfide + 4 Fe2+ + 2 L-Methionine + 2 5'-Deoxyadenosine + 2 Oxidized [2Fe-2S] ferredoxin (R12424, EC 2.8.1.8). Catalysed by lipoyl synthase: lipA.

Adenine ribonucleotide biosynthesis, IMP => ADP,ATP (module M00049, complete in this genome):
1) IMP => N6-(1,2-Dicarboxyethyl)-AMP. GTP + IMP + L-Aspartate <=> GDP + Orthophosphate + N6-(1,2-Dicarboxyethyl)-AMP (R01135, EC 6.3.4.4). Catalysed by adenylosuccinate synthase: N6H05_01995.
2) N6-(1,2-Dicarboxyethyl)-AMP => AMP. N6-(1,2-Dicarboxyethyl)-AMP <=> Fumarate + AMP (R01083, EC 4.3.2.2). Catalysed by adenylosuccinate lyase: purB (N6H05_21200).
3) AMP => ADP. Reaction R00127 or R00333.
4) ADP => ATP. ATP + NDP <=> ADP + Nucleoside triphosphate (R00331, EC 2.7.4.6). Catalysed by nucleoside-diphosphate kinase: ndk (N6H05_23135).

Glutathione biosynthesis, glutamate => glutathione (module M00118, complete in this genome):
1) L-Glutamate => gamma-L-Glutamyl-L-cysteine. ATP + L-Glutamate + L-Cysteine <=> ADP + Orthophosphate + gamma-L-Glutamyl-L-cysteine (R00894, EC 6.3.2.2). Catalysed by glutamate---cysteine ligase: N6H05_04030.
2) gamma-L-Glutamyl-L-cysteine => Glutathione. ATP + gamma-L-Glutamyl-L-cysteine + Glycine <=> ADP + Orthophosphate + Glutathione (R00497, EC 6.3.2.3). Catalysed by glutathione synthase: gshB (N6H05_23960).

Pimeloyl-ACP biosynthesis, BioC-BioH pathway, malonyl-ACP => pimeloyl-ACP (module M00572, partly present):
1) Malonyl-[acyl-carrier protein] => Malonyl-[acp] methyl ester. S-Adenosyl-L-methionine + Malonyl-[acyl-carrier protein] <=> S-Adenosyl-L-homocysteine + Malonyl-[acp] methyl ester (R09543, EC 2.1.1.197). Catalysed by malonyl-CoA O-methyltransferase: N6H05_22015.
2) Malonyl-[acp] methyl ester => 3-Ketoglutaryl-[acp] methyl ester. Malonyl-[acp] methyl ester + Malonyl-[acyl-carrier protein] <=> 3-Ketoglutaryl-[acp] methyl ester + CO2 + Acyl-carrier protein (R10115, EC 2.3.1.179). Catalysed by 3-oxoacyl-[acyl-carrier-protein] synthase II: fabF (N6H05_18190).
3) 3-Ketoglutaryl-[acp] methyl ester => 3-Hydroxyglutaryl-[acp] methyl ester. 3-Ketoglutaryl-[acp] methyl ester + NADPH + H+ <=> 3-Hydroxyglutaryl-[acp] methyl ester + NADP+ (R10116, EC 1.1.1.100). Catalysed by 3-oxoacyl-[acyl-carrier protein] reductase: N6H05_19985, N6H05_20040, N6H05_26225.
4) 3-Hydroxyglutaryl-[acp] methyl ester => Enoylglutaryl-[acp] methyl ester. 3-Hydroxyglutaryl-[acp] methyl ester <=> Enoylglutaryl-[acp] methyl ester + H2O (R10117, EC 4.2.1.59). Catalysed by 3-hydroxyacyl-[acyl-carrier-protein] dehydratase: fabZ (N6H05_22090).
5) Enoylglutaryl-[acp] methyl ester => Glutaryl-[acp] methyl ester. Enoylglutaryl-[acp] methyl ester + NADPH + H+ <=> Glutaryl-[acp] methyl ester + NADP+ (R10118, EC 1.3.1.10). Catalysed by enoyl-[acyl-carrier protein] reductase I: fabI (N6H05_01950), fabI (N6H05_17515).
6) Glutaryl-[acp] methyl ester => 3-Ketopimeloyl-[acp] methyl ester. Glutaryl-[acp] methyl ester + Malonyl-[acyl-carrier protein] <=> 3-Ketopimeloyl-[acp] methyl ester + CO2 + Acyl-carrier protein (R10119, EC 2.3.1.179). Catalysed by 3-oxoacyl-[acyl-carrier-protein] synthase II: fabF.
7) 3-Ketopimeloyl-[acp] methyl ester => 3-Hydroxypimeloyl-[acp] methyl ester. 3-Ketopimeloyl-[acp] methyl ester + NADPH + H+ <=> 3-Hydroxypimeloyl-[acp] methyl ester + NADP+ (R10120, EC 1.1.1.100). Catalysed by 3-oxoacyl-[acyl-carrier protein] reductase: N6H05_19985, N6H05_20040, N6H05_26225.
8) 3-Hydroxypimeloyl-[acp] methyl ester => Enoylpimeloyl-[acp] methyl ester. 3-Hydroxypimeloyl-[acp] methyl ester <=> Enoylpimeloyl-[acp] methyl ester + H2O (R10121, EC 4.2.1.59). Catalysed by 3-hydroxyacyl-[acyl-carrier-protein] dehydratase: fabZ.
9) Enoylpimeloyl-[acp] methyl ester => Pimeloyl-[acyl-carrier protein] methyl ester. Enoylpimeloyl-[acp] methyl ester + NADPH + H+ <=> Pimeloyl-[acyl-carrier protein] methyl ester + NADP+ (R10122, EC 1.3.1.10). Catalysed by enoyl-[acyl-carrier protein] reductase I: fabI.
10) Pimeloyl-[acyl-carrier protein] methyl ester => Pimeloyl-[acyl-carrier protein]. Reaction R09725.

Cobalamin biosynthesis, aerobic, uroporphyrinogen III => precorrin 2 => cobyrinate a,c-diamide (module M00925, partly present):
1) Uroporphyrinogen III => Precorrin 2. 2 S-Adenosyl-L-methionine + Uroporphyrinogen III <=> 2 S-Adenosyl-L-homocysteine + Precorrin 2 (R03194, EC 2.1.1.107). Catalysed by uroporphyrin-III C-methyltransferase: cobA (N6H05_12675), cobA (N6H05_13375).
2) Precorrin 2 => Precorrin 3A. S-Adenosyl-L-methionine + Precorrin 2 <=> S-Adenosyl-L-homocysteine + Precorrin 3A + H+ (R03948, EC 2.1.1.130). Catalysed by precorrin-2/cobalt-factor-2 C20-methyltransferase: cobI (N6H05_03240).
3) Precorrin 3A => Precorrin 3B. Reaction R05217.
4) Precorrin 3B => Precorrin 4. S-Adenosyl-L-methionine + Precorrin 3B <=> S-Adenosyl-L-homocysteine + Precorrin 4 (R05180, EC 2.1.1.131). Catalysed by precorrin-3B C17-methyltransferase / cobalt-factor III methyltransferase: cobJ (N6H05_03245).
5) Precorrin 4 => Precorrin 5. S-Adenosyl-L-methionine + Precorrin 4 <=> S-Adenosyl-L-homocysteine + Precorrin 5 (R05181, EC 2.1.1.133). Catalysed by precorrin-4/cobalt-precorrin-4 C11-methyltransferase: cobM (N6H05_03265).
6) Precorrin 5 => Precorrin 6X. Precorrin 6X + Acetate + S-Adenosyl-L-homocysteine <=> Precorrin 5 + S-Adenosyl-L-methionine + H2O (R05219, EC 2.1.1.152). Catalysed by precorrin-6A synthase: cobF (N6H05_03275).
7) Precorrin 6X => Precorrin 6Y. Reaction R05150.
8) Precorrin 6Y => Precorrin 8X. 2 S-Adenosyl-L-methionine + Precorrin 6Y <=> 2 S-Adenosyl-L-homocysteine + Precorrin 8X + CO2 (R05149, EC 2.1.1.132). Catalysed by precorrin-6B C5,15-methyltransferase / cobalt-precorrin-6B C5,C15-methyltransferase: cbiE (N6H05_03255).
9) Precorrin 8X <=> Hydrogenobyrinate (R05177, EC 5.4.99.61). Catalysed by precorrin-8X/cobalt-precorrin-8 methylmutase: N6H05_03235.
10) Hydrogenobyrinate => Hydrogenobyrinate a,c diamide. Hydrogenobyrinate + 2 L-Glutamine + 2 ATP + 2 H2O <=> Hydrogenobyrinate a,c diamide + 2 Orthophosphate + 2 L-Glutamate + 2 ADP (R05224, EC 6.3.5.9). Catalysed by cobyrinic acid a,c-diamide synthase: N6H05_03270.
11) Hydrogenobyrinate a,c diamide => Cob(II)yrinate a,c diamide. Hydrogenobyrinate a,c diamide + Cobalt ion + ATP + H2O <=> Cob(II)yrinate a,c diamide + Orthophosphate + ADP + H+ (R05227, EC 6.6.1.2). Catalysed by cobaltochelatase CobN: cobN (N6H05_03345); cobaltochelatase CobS: cobS (N6H05_06345); cobaltochelatase CobT: cobT (N6H05_06335).

Riboflavin biosynthesis, plants and bacteria, GTP => riboflavin/FMN/FAD (module M00125, partly present):
1) GTP => 2,5-Diamino-6-(5-phospho-D-ribosylamino)pyrimidin-4(3H)-one. GTP + 4 H2O <=> Formate + 2,5-Diamino-6-(5-phospho-D-ribosylamino)pyrimidin-4(3H)-one + 2 Orthophosphate (R00425, EC 3.5.4.25). Catalysed by GTP cyclohydrolase II: ribA (N6H05_04195); 3,4-dihydroxy 2-butanone 4-phosphate synthase / GTP cyclohydrolase II: ribB (N6H05_06735).
2) 2,5-Diamino-6-(5-phospho-D-ribosylamino)pyrimidin-4(3H)-one => 5-Amino-6-(5'-phosphoribosylamino)uracil. 2,5-Diamino-6-(5-phospho-D-ribosylamino)pyrimidin-4(3H)-one + H2O <=> 5-Amino-6-(5'-phosphoribosylamino)uracil + Ammonia (R03459, EC 3.5.4.26). Catalysed by diaminohydroxyphosphoribosylaminopyrimidine deaminase / 5-amino-6-(5-phosphoribosylamino)uracil reductase: ribD (N6H05_06745).
3) 5-Amino-6-(5'-phosphoribosylamino)uracil => 5-Amino-6-(5'-phospho-D-ribitylamino)uracil. 5-Amino-6-(5'-phospho-D-ribitylamino)uracil + NADP+ <=> 5-Amino-6-(5'-phosphoribosylamino)uracil + NADPH + H+ (R03458, EC 1.1.1.193). Catalysed by diaminohydroxyphosphoribosylaminopyrimidine deaminase / 5-amino-6-(5-phosphoribosylamino)uracil reductase: ribD.
4) 5-Amino-6-(5'-phospho-D-ribitylamino)uracil => 5-Amino-6-(1-D-ribitylamino)uracil. Reaction R07280.
5) New starting compound: D-Ribulose 5-phosphate => L-3,4-Dihydroxybutan-2-one 4-phosphate. D-Ribulose 5-phosphate <=> L-3,4-Dihydroxybutan-2-one 4-phosphate + Formate (R07281, EC 4.1.99.12). Catalysed by 3,4-dihydroxy 2-butanone 4-phosphate synthase / GTP cyclohydrolase II: ribB.
6) 5-Amino-6-(1-D-ribitylamino)uracil + L-3,4-Dihydroxybutan-2-one 4-phosphate => 6,7-Dimethyl-8-(D-ribityl)lumazine. 5-Amino-6-(1-D-ribitylamino)uracil + L-3,4-Dihydroxybutan-2-one 4-phosphate <=> 6,7-Dimethyl-8-(D-ribityl)lumazine + 2 H2O + Orthophosphate (R04457, EC 2.5.1.78). Catalysed by 6,7-dimethyl-8-ribityllumazine synthase: ribH (N6H05_06730).
7) 6,7-Dimethyl-8-(D-ribityl)lumazine => Riboflavin. 2 6,7-Dimethyl-8-(D-ribityl)lumazine <=> Riboflavin + 5-Amino-6-(1-D-ribitylamino)uracil (R00066, EC 2.5.1.9). Catalysed by riboflavin synthase: N6H05_06740.
8) Riboflavin => FMN. ATP + Riboflavin <=> ADP + FMN (R00549, EC 2.7.1.26). Catalysed by riboflavin kinase / FMN adenylyltransferase: N6H05_16735.
9) FMN => FAD. ATP + FMN <=> Diphosphate + FAD (R00161, EC 2.7.7.2). Catalysed by riboflavin kinase / FMN adenylyltransferase: N6H05_16735.

Heme biosynthesis, plants and bacteria, glutamate => heme (module M00121, partly present):
1) L-Glutamate => L-Glutamyl-tRNA(Glu). tRNA(Glu) + L-Glutamate + ATP <=> L-Glutamyl-tRNA(Glu) + Diphosphate + AMP (R05578, EC 6.1.1.17). Catalysed by glutamyl-tRNA synthetase: gltX (N6H05_06530), gltX (N6H05_13615).
2) L-Glutamyl-tRNA(Glu) => (S)-4-Amino-5-oxopentanoate. Reaction R04109.
3) (S)-4-Amino-5-oxopentanoate => 5-Aminolevulinate. Reaction R02272.
4) 5-Aminolevulinate => Porphobilinogen. 2 5-Aminolevulinate <=> Porphobilinogen + 2 H2O (R00036, EC 4.2.1.24). Catalysed by porphobilinogen synthase: hemB (N6H05_18475).
5) Porphobilinogen => Hydroxymethylbilane. 4 Porphobilinogen + H2O <=> Hydroxymethylbilane + 4 Ammonia (R00084, EC 2.5.1.61). Catalysed by hydroxymethylbilane synthase: hemC (N6H05_06555).
6) Hydroxymethylbilane => Uroporphyrinogen III. Reaction R03165.
7) Uroporphyrinogen III => Coproporphyrinogen III. Uroporphyrinogen III <=> Coproporphyrinogen III + 4 CO2 (R03197, EC 4.1.1.37). Catalysed by uroporphyrinogen decarboxylase: hemE (N6H05_04275).
8) Coproporphyrinogen III => Protoporphyrinogen IX. Coproporphyrinogen III + Oxygen <=> Protoporphyrinogen IX + 2 CO2 + 2 H2O (R03220, EC 1.3.3.3). Catalysed by coproporphyrinogen III oxidase: hemF (N6H05_10690). Alternatively: Coproporphyrinogen III + 2 S-Adenosyl-L-methionine <=> Protoporphyrinogen IX + 2 CO2 + 2 L-Methionine + 2 5'-Deoxyadenosine (R06895, EC 1.3.98.3). Catalysed by oxygen-independent coproporphyrinogen III oxidase: hemN (N6H05_07895), hemN (N6H05_25725).
9) Protoporphyrinogen IX => Protoporphyrin. Reaction R03222 or R09489 or R12605.
10) Protoporphyrin => Heme. Protoporphyrin + Fe2+ <=> Heme + 2 H+ (R00310, EC 4.98.1.1). Catalysed by protoporphyrin/coproporphyrin ferrochelatase: hemH (N6H05_07645).

Ubiquinone biosynthesis, prokaryotes, chorismate (+ polyprenyl-PP) => ubiquinol (module M00117, partly present):
1) Chorismate <=> 4-Hydroxybenzoate. Reaction R01302.
2) 4-Hydroxybenzoate + all-trans-Polyprenyl diphosphate => 4-Hydroxy-3-polyprenylbenzoate. all-trans-Polyprenyl diphosphate + 4-Hydroxybenzoate <=> 4-Hydroxy-3-polyprenylbenzoate + Diphosphate (R05000, EC 2.5.1.39). Catalysed by 4-hydroxybenzoate polyprenyltransferase: ubiA (N6H05_04020).
3) 4-Hydroxy-3-polyprenylbenzoate => 2-Polyprenylphenol. Reaction R04985.
4) 2-Polyprenylphenol => 2-Polyprenyl-6-hydroxyphenol. Reaction R08768.
5) 2-Polyprenyl-6-hydroxyphenol => 2-Polyprenyl-6-methoxyphenol. 2-Polyprenyl-6-hydroxyphenol + S-Adenosyl-L-methionine <=> 2-Polyprenyl-6-methoxyphenol + S-Adenosyl-L-homocysteine (R08769, EC 2.1.1.222). Catalysed by 2-polyprenyl-6-hydroxyphenyl methylase / 3-demethylubiquinone-9 3-methyltransferase: ubiG (N6H05_11670).
6) 2-Polyprenyl-6-methoxyphenol => 2-Methoxy-6-all-trans-polyprenyl-1,4-benzoquinol. 2-Polyprenyl-6-methoxyphenol + Oxygen <=> 2-Methoxy-6-all-trans-polyprenyl-1,4-benzoquinol + H2O (R12658, EC 1.14.13.-). Catalysed by 2-octaprenyl-6-methoxyphenol hydroxylase: N6H05_03515.
7) 2-Methoxy-6-all-trans-polyprenyl-1,4-benzoquinol => 5-Methoxy-2-methyl-3-(all-trans-polyprenyl)benzene-1,4-diol. S-Adenosyl-L-methionine + 2-Methoxy-6-all-trans-polyprenyl-1,4-benzoquinol <=> S-Adenosyl-L-homocysteine + 5-Methoxy-2-methyl-3-(all-trans-polyprenyl)benzene-1,4-diol (R09737, EC 2.1.1.201). Catalysed by demethylmenaquinone methyltransferase / 2-methoxy-6-polyprenyl-1,4-benzoquinol methylase: N6H05_24530.
8) 5-Methoxy-2-methyl-3-(all-trans-polyprenyl)benzene-1,4-diol => 3-Demethylubiquinol. Reaction R12067.
9) 3-Demethylubiquinol => Ubiquinol. S-Adenosyl-L-methionine + 3-Demethylubiquinol <=> S-Adenosyl-L-homocysteine + Ubiquinol (R12657, EC 2.1.1.64). Catalysed by 2-polyprenyl-6-hydroxyphenyl methylase / 3-demethylubiquinone-9 3-methyltransferase: ubiG.

F420 biosynthesis, archaea (module M00378, partly present):
1) 5-Amino-6-(1-D-ribitylamino)uracil => 5-Amino-5-(4-hydroxybenzyl)-6-(D-ribitylimino)-5,6-dihydrouracil. Reaction R12161.
2) 5-Amino-5-(4-hydroxybenzyl)-6-(D-ribitylimino)-5,6-dihydrouracil => 7,8-Didemethyl-8-hydroxy-5-deazariboflavin. Reaction R12162.
3) New starting compound: (2S)-2-Phospholactate => (2S)-Lactyl-2-diphospho-5'-guanosine. (2S)-2-Phospholactate + GTP <=> (2S)-Lactyl-2-diphospho-5'-guanosine + Diphosphate (R09397, EC 2.7.7.68). Catalysed by 2-phospho-L-lactate/phosphoenolpyruvate guanylyltransferase: cofC (N6H05_16935).
4) (2S)-Lactyl-2-diphospho-5'-guanosine + 7,8-Didemethyl-8-hydroxy-5-deazariboflavin => Coenzyme F420-0. 7,8-Didemethyl-8-hydroxy-5-deazariboflavin + (2S)-Lactyl-2-diphospho-5'-guanosine <=> Coenzyme F420-0 + GMP (R09398, EC 2.7.8.28). Catalysed by LPPG:FO 2-phospho-L-lactate transferase: cofD (N6H05_16940).
5) Coenzyme F420-0 => Coenzyme F420-1. Coenzyme F420-0 + GTP + L-Glutamate <=> Coenzyme F420-1 + GDP + Orthophosphate (R09399, EC 6.3.2.31). Catalysed by coenzyme F420-0:L-glutamate ligase / coenzyme F420-1:gamma-L-glutamate ligase: cofE (N6H05_16945).
6) Coenzyme F420-1 => Coenzyme F420. Coenzyme F420-1 + GTP + L-Glutamate <=> Coenzyme F420 + GDP + Orthophosphate (R09400, EC 6.3.2.34). Catalysed by coenzyme F420-0:L-glutamate ligase / coenzyme F420-1:gamma-L-glutamate ligase: cofE.

Pyridoxal phosphate biosynthesis, erythrose-4P => pyridoxal-P (module M00124, partly present):
1) D-Erythrose 4-phosphate <=> 4-Phospho-D-erythronate. Reaction R01825.
2) 4-Phospho-D-erythronate <=> 2-Oxo-3-hydroxy-4-phosphobutanoate. Reaction R04210.
3) 2-Oxo-3-hydroxy-4-phosphobutanoate <=> O-Phospho-4-hydroxy-L-threonine. O-Phospho-4-hydroxy-L-threonine + 2-Oxoglutarate <=> 2-Oxo-3-hydroxy-4-phosphobutanoate + L-Glutamate (R05085, EC 2.6.1.52). Catalysed by phosphoserine aminotransferase: N6H05_02015.
4) O-Phospho-4-hydroxy-L-threonine => 2-Amino-3-oxo-4-phosphonooxybutyrate. O-Phospho-4-hydroxy-L-threonine + NAD+ <=> 2-Amino-3-oxo-4-phosphonooxybutyrate + NADH + H+ (R05681, EC 1.1.1.262). Catalysed by 4-hydroxythreonine-4-phosphate dehydrogenase: pdxA (N6H05_23160).
5) 2-Amino-3-oxo-4-phosphonooxybutyrate => 3-Amino-2-oxopropyl phosphate. 2-Amino-3-oxo-4-phosphonooxybutyrate <=> 3-Amino-2-oxopropyl phosphate + CO2 (R07406, EC 1.1.1.262). Catalysed by 4-hydroxythreonine-4-phosphate dehydrogenase: pdxA.
6) 3-Amino-2-oxopropyl phosphate => Pyridoxine phosphate. Reaction R05838.
7) Pyridoxine phosphate => Pyridoxal phosphate. Pyridoxine phosphate + Oxygen <=> Hydrogen peroxide + Pyridoxal phosphate (R00278, EC 1.4.3.5). Catalysed by pyridoxamine 5'-phosphate oxidase: pdxH (N6H05_01965).

Molybdenum cofactor biosynthesis, GTP => molybdenum cofactor (module M00880, partly present):
1) GTP => (8S)-3',8-Cyclo-7,8-dihydroguanosine 5'-triphosphate. GTP + S-Adenosyl-L-methionine + Reduced acceptor <=> (8S)-3',8-Cyclo-7,8-dihydroguanosine 5'-triphosphate + 5'-Deoxyadenosine + L-Methionine + Acceptor (R09394, EC 4.1.99.22). Catalysed by GTP 3',8-cyclase: moaA (N6H05_13500).
2) (8S)-3',8-Cyclo-7,8-dihydroguanosine 5'-triphosphate => Precursor Z. (8S)-3',8-Cyclo-7,8-dihydroguanosine 5'-triphosphate + H2O <=> Precursor Z + Diphosphate (R11372, EC 4.6.1.17). Catalysed by cyclic pyranopterin monophosphate synthase: moaC (N6H05_13640).
3) Precursor Z => Molybdopterin. Precursor Z + 2 Thiocarboxy-[sulfur-carrier protein] <=> Molybdopterin + 2 Sulfur-carrier protein (R09395, EC 2.8.1.12). Catalysed by molybdopterin synthase catalytic subunit: N6H05_16615.
4) Molybdopterin => Adenylated molybdopterin. ATP + Molybdopterin <=> Diphosphate + Adenylated molybdopterin (R09726, EC 2.7.7.75). Catalysed by molybdopterin adenylyltransferase: moaB (N6H05_15380).
5) Adenylated molybdopterin => Molybdoenzyme molybdenum cofactor. Reaction R09735.

Pyrimidine ribonucleotide biosynthesis, UMP => UDP/UTP,CDP/CTP (module M00052, partly present):
1) UMP <=> UDP. ATP + UMP <=> ADP + UDP (R00158, EC 2.7.4.22). Catalysed by uridylate kinase: pyrH (N6H05_22130).
2) UDP <=> UTP. ATP + UDP <=> ADP + UTP (R00156, EC 2.7.4.6). Catalysed by nucleoside-diphosphate kinase: ndk.
3) UTP => CTP. Reaction R00571 or R00573.
4) CTP <=> CDP. ATP + CDP <=> ADP + CTP (R00570, EC 2.7.4.6). Catalysed by nucleoside-diphosphate kinase: ndk.

C1-unit interconversion, prokaryotes (module M00140, partly present):
1) Tetrahydrofolate => 5,10-Methylenetetrahydrofolate. 5,10-Methylenetetrahydrofolate + Glycine + H2O <=> Tetrahydrofolate + L-Serine (R00945, EC 2.1.2.1). Catalysed by glycine hydroxymethyltransferase: N6H05_12795.
2) 5,10-Methylenetetrahydrofolate <=> 5,10-Methenyltetrahydrofolate. 5,10-Methylenetetrahydrofolate + NADP+ <=> 5,10-Methenyltetrahydrofolate + NADPH (R01220, EC 1.5.1.5). Catalysed by methylenetetrahydrofolate dehydrogenase (NADP+) / methenyltetrahydrofolate cyclohydrolase: folD (N6H05_09215).
3) 5,10-Methenyltetrahydrofolate <=> 10-Formyltetrahydrofolate. 5,10-Methenyltetrahydrofolate + H2O <=> 10-Formyltetrahydrofolate + H+ (R01655, EC 3.5.4.9). Catalysed by methylenetetrahydrofolate dehydrogenase (NADP+) / methenyltetrahydrofolate cyclohydrolase: folD.
4) 10-Formyltetrahydrofolate => Tetrahydrofolate. Reaction R00943.

NAD biosynthesis, aspartate => quinolinate => NAD (module M00115, partly present):
1) L-Aspartate => Iminoaspartate. L-Aspartate + Oxygen <=> Iminoaspartate + Hydrogen peroxide (R00481, EC 1.4.3.16). Catalysed by L-aspartate oxidase: nadB (N6H05_10980).
2) Iminoaspartate => Quinolinate. Quinolinate + 2 H2O + Orthophosphate <=> Iminoaspartate + Glycerone phosphate (R04292, EC 2.5.1.72). Catalysed by quinolinate synthase: nadA (N6H05_23695).
3) Quinolinate => Nicotinate D-ribonucleotide. Nicotinate D-ribonucleotide + Diphosphate + CO2 <=> Quinolinate + 5-Phospho-alpha-D-ribose 1-diphosphate (R03348, EC 2.4.2.19). Catalysed by nicotinate-nucleotide pyrophosphorylase (carboxylating): nadC (N6H05_23680).
4) Nicotinate D-ribonucleotide => Deamino-NAD+. Reaction R03005.
5) Deamino-NAD+ => NAD+. Reaction R00189 or R00257.

Pantothenate biosynthesis, valine/L-aspartate => pantothenate (module M00119, partly present):
1) L-Valine <=> 3-Methyl-2-oxobutanoic acid. L-Valine + 2-Oxoglutarate <=> 3-Methyl-2-oxobutanoic acid + L-Glutamate (R01214, EC 2.6.1.42). Catalysed by branched-chain amino acid aminotransferase: N6H05_03520.
2) 3-Methyl-2-oxobutanoic acid => 2-Dehydropantoate. 5,10-Methylenetetrahydrofolate + 3-Methyl-2-oxobutanoic acid + H2O <=> Tetrahydrofolate + 2-Dehydropantoate (R01226, EC 2.1.2.11). Catalysed by 3-methyl-2-oxobutanoate hydroxymethyltransferase: panB (N6H05_23020).
3) 2-Dehydropantoate => (R)-Pantoate. Reaction R02472.
4) New starting compound: L-Aspartate => beta-Alanine. Reaction R00489.
5) (R)-Pantoate + beta-Alanine => Pantothenate. ATP + (R)-Pantoate + beta-Alanine <=> AMP + Diphosphate + Pantothenate (R02473, EC 6.3.2.1). Catalysed by pantoate--beta-alanine ligase: panC (N6H05_04255).

Thiamine biosynthesis, archaea, AIR (+ NAD+) => TMP/TPP (module M00896, partly present):
1) Glycine + NAD+ => ADP-5-ethyl-4-methylthiazole-2-carboxylate. Reaction R12026.
2) ADP-5-ethyl-4-methylthiazole-2-carboxylate => 2-(2-Carboxy-4-methylthiazol-5-yl)ethyl phosphate. Reaction R10711.
3) New starting compound: Aminoimidazole ribotide => 4-Amino-2-methyl-5-(phosphooxymethyl)pyrimidine. Aminoimidazole ribotide + S-Adenosyl-L-methionine <=> 4-Amino-2-methyl-5-(phosphooxymethyl)pyrimidine + 5'-Deoxyadenosine + L-Methionine + Formate + CO (R03472, EC 4.1.99.17). Catalysed by phosphomethylpyrimidine synthase: thiC (N6H05_03415).
4) 4-Amino-2-methyl-5-(phosphooxymethyl)pyrimidine => 4-Amino-5-hydroxymethyl-2-methylpyrimidine diphosphate. ATP + 4-Amino-2-methyl-5-(phosphooxymethyl)pyrimidine <=> ADP + 4-Amino-5-hydroxymethyl-2-methylpyrimidine diphosphate (R04509, EC 2.7.4.7). Catalysed by hydroxymethylpyrimidine/phosphomethylpyrimidine kinase: thiD (N6H05_23210).
5) 4-Amino-5-hydroxymethyl-2-methylpyrimidine diphosphate + 2-(2-Carboxy-4-methylthiazol-5-yl)ethyl phosphate => Thiamin monophosphate. Reaction R10712.
6) Thiamin monophosphate => Thiamin diphosphate. ATP + Thiamin monophosphate <=> ADP + Thiamin diphosphate (R00617, EC 2.7.4.16). Catalysed by thiamine-monophosphate kinase: thiL (N6H05_06825).

Further reactions:
  Cobalt-sirohydrochlorin => Cobalt-factor III. Cobalt-sirohydrochlorin + S-Adenosyl-L-methionine <=> Cobalt-factor III + S-Adenosyl-L-homocysteine (R05808, EC 2.1.1.151). Catalysed by precorrin-2/cobalt-factor-2 C20-methyltransferase: cobI.
  Cobalt-factor III => Cobalt-precorrin 4. S-Adenosyl-L-methionine + Cobalt-factor III + Reduced acceptor <=> S-Adenosyl-L-homocysteine + Cobalt-precorrin 4 + Acceptor (R11580, EC 2.1.1.272). Catalysed by precorrin-3B C17-methyltransferase / cobalt-factor III methyltransferase: cobJ.
  Cobalt-precorrin 4 => Cobalt-precorrin 5A. Cobalt-precorrin 4 + S-Adenosyl-L-methionine <=> Cobalt-precorrin 5A + S-Adenosyl-L-homocysteine (R05810, EC 2.1.1.271). Catalysed by precorrin-4/cobalt-precorrin-4 C11-methyltransferase: cobM.
  Cobalt-dihydro-precorrin 6 => Cobalt-precorrin 7. Cobalt-dihydro-precorrin 6 + S-Adenosyl-L-methionine <=> Cobalt-precorrin 7 + S-Adenosyl-L-homocysteine + CO2 (R07774, EC 2.1.1.196). Catalysed by precorrin-6B C5,15-methyltransferase / cobalt-precorrin-6B C5,C15-methyltransferase: cbiE.
  Cobalt-precorrin 7 => Cobalt-precorrin 8. Cobalt-precorrin 7 + S-Adenosyl-L-methionine <=> Cobalt-precorrin 8 + S-Adenosyl-L-homocysteine (R07775, EC 2.1.1.289). Catalysed by precorrin-6B C5,15-methyltransferase / cobalt-precorrin-6B C5,C15-methyltransferase: cbiE.
  Cobalt-precorrin 8 <=> Cobyrinate (R05814, EC 5.4.99.60). Catalysed by precorrin-8X/cobalt-precorrin-8 methylmutase: N6H05_03235.
  Cobyrinate => Cob(II)yrinate a,c diamide. Cobyrinate + 2 L-Glutamine + 2 ATP + 2 H2O <=> Cob(II)yrinate a,c diamide + 2 L-Glutamate + 2 ADP + 2 Orthophosphate (R05815, EC 6.3.5.11). Catalysed by cobyrinic acid a,c-diamide synthase: N6H05_03270.
  1-Deoxy-D-xylulose 5-phosphate + Iminoglycine + Thiocarboxy-[sulfur-carrier protein] => 2-[(2R,5Z)-2-Carboxy-4-methylthiazol-5(2H)-ylidene]ethyl phosphate. 1-Deoxy-D-xylulose 5-phosphate + Iminoglycine + Thiocarboxy-[sulfur-carrier protein] <=> 2-[(2R,5Z)-2-Carboxy-4-methylthiazol-5(2H)-ylidene]ethyl phosphate + Sulfur-carrier protein + 2 H2O (R10247, EC 2.8.1.10). Catalysed by thiazole synthase: thiS (N6H05_24375).
  Demethylmenaquinol => Menaquinol. Demethylmenaquinol + S-Adenosyl-L-methionine <=> Menaquinol + S-Adenosyl-L-homocysteine (R09736, EC 2.1.1.163). Catalysed by demethylmenaquinone methyltransferase / 2-methoxy-6-polyprenyl-1,4-benzoquinol methylase: N6H05_24530.
  Coproporphyrin III => Fe-coproporphyrin III. Fe-coproporphyrin III + 2 H+ <=> Coproporphyrin III + Fe2+ (R11329, EC 4.99.1.9). Catalysed by protoporphyrin/coproporphyrin ferrochelatase: hemH.
  Glycine => 5-Aminolevulinate. Succinyl-CoA + Glycine <=> 5-Aminolevulinate + CoA + CO2 (R00830, EC 2.3.1.37). Catalysed by 5-aminolevulinate synthase: hemA (N6H05_16285).
  6-(Hydroxymethyl)-7,8-dihydropterin => Dihydropteroate. 6-(Hydroxymethyl)-7,8-dihydropterin + 4-Aminobenzoate <=> Dihydropteroate + H2O (R03066, EC 2.5.1.15). Catalysed by dihydropteroate synthase: folP (N6H05_11895).
  6-Hydroxymethyl-7,8-dihydropterin diphosphate => Dihydropteroate. 6-Hydroxymethyl-7,8-dihydropterin diphosphate + 4-Aminobenzoate <=> Diphosphate + Dihydropteroate (R03067, EC 2.5.1.15). Catalysed by dihydropteroate synthase: folP.
  D-Glucose 1-phosphate => UDP-glucose. UTP + D-Glucose 1-phosphate <=> Diphosphate + UDP-glucose (R00289, EC 2.7.7.9). Catalysed by UTP--glucose-1-phosphate uridylyltransferase: N6H05_06685.
  UDP-glucose => UDP-glucuronate. UDP-glucose + H2O + 2 NAD+ <=> UDP-glucuronate + 2 NADH + 2 H+ (R00286, EC 1.1.1.22). Catalysed by UDPglucose 6-dehydrogenase: N6H05_16590, N6H05_24310.
  Thiamin monophosphate => Thiamine. Thiamin monophosphate + H2O <=> Thiamine + Orthophosphate (R02135, EC 3.1.3.1). Catalysed by alkaline phosphatase: N6H05_17165.
  L-Glutamine => Carbamoyl phosphate. 2 ATP + L-Glutamine + HCO3- + H2O <=> 2 ADP + Orthophosphate + L-Glutamate + Carbamoyl phosphate (R00575, EC 6.3.5.5). Catalysed by carbamoyl-phosphate synthase large subunit: carB (N6H05_20530); carbamoyl-phosphate synthase small subunit: carA (N6H05_20545).
  Carbamoyl phosphate => N-Carbamoyl-L-aspartate. Carbamoyl phosphate + L-Aspartate <=> Orthophosphate + N-Carbamoyl-L-aspartate (R01397, EC 2.1.3.2). Catalysed by aspartate carbamoyltransferase catalytic subunit: N6H05_12395.
  Orotate + 5-Phospho-alpha-D-ribose 1-diphosphate => Orotidine 5'-phosphate. Orotidine 5'-phosphate + Diphosphate <=> Orotate + 5-Phospho-alpha-D-ribose 1-diphosphate (R01870, EC 2.4.2.10). Catalysed by orotate phosphoribosyltransferase: pyrE (N6H05_07140).
  Orotidine 5'-phosphate => UMP. Orotidine 5'-phosphate <=> UMP + CO2 (R00965, EC 4.1.1.23). Catalysed by orotidine-5'-phosphate decarboxylase: pyrF (N6H05_21245).
  3-Aminopropanal => beta-Alanine. 3-Aminopropanal + NAD+ + H2O <=> beta-Alanine + NADH + H+ (R00904, EC 1.2.1.3). Catalysed by aldehyde dehydrogenase (NAD+): N6H05_05255, N6H05_05415, N6H05_15820, N6H05_16845.
  8-Amino-7-(carboxyamino)nonanoate => Dethiobiotin. 8-Amino-7-(carboxyamino)nonanoate + ATP <=> Dethiobiotin + ADP + Orthophosphate (R12934, EC 6.3.3.3). Catalysed by dethiobiotin synthetase: bioD.
  7,8-Dihydroneopterin 3'-triphosphate => 7,8-Dihydroneopterin. 7,8-Dihydroneopterin 3'-triphosphate + 3 H2O <=> 7,8-Dihydroneopterin + 3 Orthophosphate (R04620, EC 3.1.3.1). Catalysed by alkaline phosphatase: N6H05_17165; alkaline phosphatase D: N6H05_27835.
  Chorismate => 4-Amino-4-deoxychorismate. Chorismate + L-Glutamine <=> 4-Amino-4-deoxychorismate + L-Glutamate (R01716, EC 2.6.1.85). Catalysed by para-aminobenzoate synthetase component I: pabB (N6H05_24660).
  Phylloquinone => Phylloquinol. Phylloquinone + NADH + H+ <=> Phylloquinol + NAD+ (R03816, EC 1.6.5.2). Catalysed by NAD(P)H dehydrogenase (quinone): wrbA (N6H05_13260).
  GTP => 7,8-Dihydroneopterin 3'-triphosphate. GTP + H2O <=> 7,8-Dihydroneopterin 3'-triphosphate + Formate (R00424, EC 3.5.4.16). Catalysed by GTP cyclohydrolase IA: folE (N6H05_18355).
  Menaquinone => Menaquinol. Menaquinone + H+ + NADH <=> Menaquinol + NAD+ (R02964, EC 1.6.5.2). Catalysed by NAD(P)H dehydrogenase (quinone): wrbA.
  4-Amino-5-hydroxymethyl-2-methylpyrimidine => 4-Amino-2-methyl-5-(phosphooxymethyl)pyrimidine. ATP + 4-Amino-5-hydroxymethyl-2-methylpyrimidine <=> ADP + 4-Amino-2-methyl-5-(phosphooxymethyl)pyrimidine (R03471, EC 2.7.1.49). Catalysed by hydroxymethylpyrimidine/phosphomethylpyrimidine kinase: thiD.
  Enzyme N6-(dihydrolipoyl)lysine <=> Enzyme N6-(lipoyl)lysine. Enzyme N6-(dihydrolipoyl)lysine + NAD+ <=> Enzyme N6-(lipoyl)lysine + NADH + H+ (R07618, EC 1.8.1.4). Catalysed by dihydrolipoyl dehydrogenase: lpdA (N6H05_15585), lpdA (N6H05_22205).
  L-Methionine => S-Adenosyl-L-methionine. Orthophosphate + Diphosphate + S-Adenosyl-L-methionine <=> ATP + L-Methionine + H2O (R00177, EC 2.5.1.6). Catalysed by S-adenosylmethionine synthetase: metK (N6H05_18510).
  Nicotinate => Nicotinate D-ribonucleotide. Nicotinate D-ribonucleotide + Diphosphate + ADP + Orthophosphate <=> Nicotinate + 5-Phospho-alpha-D-ribose 1-diphosphate + ATP + H2O + H+ (R01724, EC 6.3.4.21). Catalysed by nicotinate phosphoribosyltransferase: pncB (N6H05_17065).
  Cob(I)alamin => Cobamide coenzyme. ATP + Cob(I)alamin <=> Triphosphate + Cobamide coenzyme (R01492, EC 2.5.1.17). Catalysed by cob(I)alamin adenosyltransferase: cobO.
  Reduced FMN => Dimethylbenzimidazole. Reduced FMN + Oxygen <=> Dimethylbenzimidazole + D-Erythrose 4-phosphate + H2O (R09083, EC 1.13.11.79). Catalysed by 5,6-dimethylbenzimidazole synthase: bluB (N6H05_03355).

Other genes on the map:
  folK (N6H05_19755): 2-amino-4-hydroxy-6-hydroxymethyldihydropteridine diphosphokinase [K00950; EC 2.7.6.3]

Modules complete in this genome:
  Adenine ribonucleotide biosynthesis, IMP => ADP,ATP (M00049)
  Glutathione biosynthesis, glutamate => glutathione (M00118)
  Coenzyme A biosynthesis, pantothenate => CoA (M00120)
  Cobalamin biosynthesis, cobyrinate a,c-diamide => cobalamin (M00122)
  Biotin biosynthesis, pimeloyl-ACP/CoA => biotin (M00123)
  Lipoic acid biosynthesis, plants and bacteria, octanoyl-ACP => dihydrolipoyl-E2/H (M00881)
